Organism: Homo sapiens
Category: Metabolite Pathway / Metabolic

## Description
A triglyceride (TG, triacylglycerol, TAG, or triacylglyceride) is an ester derived from glycerol and three fatty acids. Triglycerides are the main constituents of body fat in humans and other animals, as well as vegetable fat. They are also present in the blood to enable the bidirectional transference of adipose fat and blood glucose from the liver, and are a major component of human skin oils. (Wikipedia) De novo biosynthesis of triglycerides is also known as the phosphatidic acid pathway, and it is mainly associated with the liver and adipose tissue. All membrane-localized enzymes are coloured dark green in the image. First, dihydroxyacetone phosphate (or glycerone phosphate) from glycolysis is used by the cytosolic enzyme glycerol-3-phosphate dehydrogenase [NAD(+)] to synthesize sn-glycerol 3-phosphate. Second, the mitochondrial outer membrane enzyme glycerol-3-phosphate acyltransferase esterifies an acyl-group to the sn-1 position of sn-glycerol 3-phosphate to form 1-acyl-sn-glycerol 3-phosphate (lysophosphatidic acid or LPA). The next three steps are localized to the endoplasmic reticulum membrane. The enzyme 1-acyl-sn-glycerol-3-phosphate acyltransferase converts LPA into phosphatidic acid (1,2-diacyl-sn-glycerol 3-phosphate) by esterifying an acyl-group to the sn-2 position of the glycerol backbone. Next, magnesium-dependent phosphatidate phosphatase catalyzes the conversion of phosphatidic acid into diacylglycerol. Last, the enzyme diacylglycerol O-acyltransferase synthesizes triacylglycerol from diacylglycerol and a fatty acyl-CoA.

## Proteins
Glycerol-3-phosphate acyltransferase 1, mitochondrial (GPAM, Q9HCL2); Glycerol-3-phosphate dehydrogenase [NAD(+)], cytoplasmic (GPD1, P21695); 1-acyl-sn-glycerol-3-phosphate acyltransferase alpha (AGPAT1, Q99943); Diacylglycerol O-acyltransferase 1 (DGAT1, O75907); Phosphatidate phosphatase LPIN1 (LPIN1, Q14693)

## Metabolites
Coenzyme A; DG(16:1(9Z)/18:2(9Z,12Z)/0:0); Dihydroxyacetone phosphate; Erucoyl-CoA; Glycerol 3-phosphate; Hydrogen Ion; LPA(16:1(9Z)/0:0); Linoleoyl-CoA; NAD; NADH; PA(16:1(9Z)/18:2(9Z,12Z)); Palmitoleyl-CoA; Phosphate; TG(16:1(9Z)/18:2(9Z,12Z)/22:1(13Z)); Water

## Reactions
1. NADH + Dihydroxyacetone phosphate + Hydrogen Ion => NAD + Glycerol 3-phosphate; enzyme: Glycerol-3-phosphate dehydrogenase [NAD(+)], cytoplasmic (GPD1)
2. Palmitoleyl-CoA + Glycerol 3-phosphate => Coenzyme A + LPA(16:1(9Z)/0:0); enzyme: Glycerol-3-phosphate acyltransferase 1, mitochondrial (GPAM)
3. Linoleoyl-CoA + LPA(16:1(9Z)/0:0) => Coenzyme A + PA(16:1(9Z)/18:2(9Z,12Z)); enzyme: 1-acyl-sn-glycerol-3-phosphate acyltransferase alpha (AGPAT1)
4. PA(16:1(9Z)/18:2(9Z,12Z)) + Water => DG(16:1(9Z)/18:2(9Z,12Z)/0:0) + Phosphate; enzyme: Phosphatidate phosphatase LPIN1 (LPIN1)
5. DG(16:1(9Z)/18:2(9Z,12Z)/0:0) + Erucoyl-CoA => Coenzyme A + TG(16:1(9Z)/18:2(9Z,12Z)/22:1(13Z)); enzyme: Diacylglycerol O-acyltransferase 1 (DGAT1)

## Linked pathways
Glycolysis via Dihydroxyacetone phosphate

## References
PMID 18238778, PMID 21873652, PMID 16214399, PMID 8944226, PMID 24549054, PMID 7772607, PMID 14702039, PMID 17974005

Pathway: De Novo Triacylglycerol Biosynthesis TG(16:1(9Z)/18:2(9Z,12Z)/22:1(13Z)) (SMP0021445, PW022320)